Pathway: Metabolic pathways - Sulfolobus acidocaldarius N8 (part 1 of 5)
KEGG pathway sacn01100
Organism: Sulfolobus acidocaldarius N8 (Prokaryotes > Archaea > Thermoproteota > Sulfolobus)
The steps and any description are KEGG's general ones. This genome's genes are matched to them by orthology.
Only part of this genome's gene assignments is listed here.
Class: Pathway map

[Hydroxypropionate-hydroxybutylate cycle (module M00375, complete in this genome)]
Step 1: Acetyl-CoA <=> Malonyl-CoA. ATP + Acetyl-CoA + HCO3- <=> ADP + Orthophosphate + Malonyl-CoA (R00742, EC 6.4.1.2). Catalysed by acetyl-CoA/propionyl-CoA carboxylase: SacN8_01265; acetyl-CoA/propionyl-CoA carboxylase: SacN8_01275.
Step 2: Malonyl-CoA <=> 3-Oxopropanoate. 3-Oxopropanoate + CoA + NADP+ <=> Malonyl-CoA + NADPH + H+ (R00740, EC 1.2.1.75). Catalysed by malonyl-CoA/succinyl-CoA reductase (NADPH): SacN8_10450, SacN8_11535.
Step 3: 3-Oxopropanoate <=> 3-Hydroxypropanoate. 3-Hydroxypropanoate + NADP+ <=> 3-Oxopropanoate + NADPH + H+ (R09289, EC 1.1.1.298). Catalysed by 3-hydroxypropionate dehydrogenase (NADP+): SacN8_07880.
Step 4: 3-Hydroxypropanoate <=> 3-Hydroxypropionyl-CoA. 3-Hydroxypropionyl-CoA + Diphosphate + AMP <=> 3-Hydroxypropanoate + CoA + ATP (R09286, EC 6.2.1.36). Catalysed by 3-hydroxypropionyl-coenzyme A synthetase: SacN8_05775.
Step 5: 3-Hydroxypropionyl-CoA <=> Propenoyl-CoA. 3-Hydroxypropionyl-CoA <=> Propenoyl-CoA + H2O (R03045, EC 4.2.1.116, 4.2.1.17). Catalysed by enoyl-CoA hydratase: SacN8_11145; 3-hydroxypropionyl-coenzyme A dehydratase: SacN8_07925.
Step 6: Propenoyl-CoA <=> Propanoyl-CoA. Propanoyl-CoA + NADP+ <=> Propenoyl-CoA + NADPH + H+ (R00919, EC 1.3.1.84). Catalysed by acryloyl-coenzyme A reductase: SacN8_04415, SacN8_05425.
Step 7: Propanoyl-CoA <=> (S)-Methylmalonyl-CoA. ATP + Propanoyl-CoA + HCO3- <=> ADP + Orthophosphate + (S)-Methylmalonyl-CoA (R01859, EC 6.4.1.3). Catalysed by acetyl-CoA/propionyl-CoA carboxylase: SacN8_01265; acetyl-CoA/propionyl-CoA carboxylase: SacN8_01275.
Step 8: (S)-Methylmalonyl-CoA <=> (R)-Methylmalonyl-CoA. (R)-Methylmalonyl-CoA <=> (S)-Methylmalonyl-CoA (R02765, EC 5.1.99.1). Catalysed by methylmalonyl-CoA/ethylmalonyl-CoA epimerase: SacN8_04475.
Step 9: (R)-Methylmalonyl-CoA <=> Succinyl-CoA (R00833, EC 5.4.99.2). Catalysed by methylmalonyl-CoA mutase, N-terminal domain: SacN8_04480; methylmalonyl-CoA mutase, C-terminal domain: SacN8_00295.
Step 10: Succinyl-CoA <=> Succinate semialdehyde. Succinyl-CoA + NADPH + H+ <=> Succinate semialdehyde + NADP+ + CoA (R09280, EC 1.2.1.76). Catalysed by malonyl-CoA/succinyl-CoA reductase (NADPH): SacN8_10450, SacN8_11535; succinyl-CoA reductase: SacN8_08450.
Step 11: Succinate semialdehyde <=> 4-Hydroxybutanoic acid. 4-Hydroxybutanoic acid + NADP+ <=> Succinate semialdehyde + H+ + NADPH (R09281, EC 1.1.1.-). Catalysed by succinate semialdehyde reductase (NADPH): SacN8_10440.
Step 12: 4-Hydroxybutanoic acid <=> 4-Hydroxybutyryl-CoA. 4-Hydroxybutanoic acid + ATP + CoA <=> 4-Hydroxybutyryl-CoA + AMP + Diphosphate (R09279, EC 6.2.1.40). Catalysed by 4-hydroxybutyrate---CoA ligase (AMP-forming): SacN8_05595; 4-hydroxybutyrate---CoA ligase (AMP-forming): SacN8_10445.
Step 13: 4-Hydroxybutyryl-CoA <=> Crotonoyl-CoA. 4-Hydroxybutyryl-CoA <=> Crotonoyl-CoA + H2O (R10782, EC 4.2.1.120). Catalysed by 4-hydroxybutyryl-CoA dehydratase / vinylacetyl-CoA-Delta-isomerase: SacN8_05365, SacN8_10430.
Step 14: Crotonoyl-CoA <=> (S)-3-Hydroxybutanoyl-CoA. (S)-3-Hydroxybutanoyl-CoA <=> Crotonoyl-CoA + H2O (R03026, EC 4.2.1.150, 4.2.1.17). Catalysed by enoyl-CoA hydratase: SacN8_11145; short-chain-enoyl-CoA hydratase: SacN8_08625; enoyl-CoA hydratase / 3-hydroxyacyl-CoA dehydrogenase: SacN8_05240, SacN8_05395, SacN8_05520, SacN8_10765, SacN8_10815.
Step 15: (S)-3-Hydroxybutanoyl-CoA <=> Acetoacetyl-CoA. (S)-3-Hydroxybutanoyl-CoA + NAD+ <=> Acetoacetyl-CoA + NADH + H+ (R01975, EC 1.1.1.35). Catalysed by enoyl-CoA hydratase / 3-hydroxyacyl-CoA dehydrogenase: SacN8_05240, SacN8_05395, SacN8_05520, SacN8_10765, SacN8_10815.
Step 16: Acetoacetyl-CoA <=> Acetyl-CoA. 2 Acetyl-CoA <=> CoA + Acetoacetyl-CoA (R00238, EC 2.3.1.16, 2.3.1.9). Catalysed by acetyl-CoA C-acetyltransferase: SacN8_04675, SacN8_05455, SacN8_06640, SacN8_08400, SacN8_10770, SacN8_10875, SacN8_10880, SacN8_11155; acetyl-CoA acyltransferase: SacN8_08400, SacN8_05420.

[Histidine biosynthesis, PRPP => histidine (module M00026, complete in this genome)]
Step 1: 5-Phospho-alpha-D-ribose 1-diphosphate <=> 1-(5-Phospho-D-ribosyl)-ATP. 1-(5-Phospho-D-ribosyl)-ATP + Diphosphate <=> ATP + 5-Phospho-alpha-D-ribose 1-diphosphate (R01071, EC 2.4.2.17). Catalysed by ATP phosphoribosyltransferase: hisG (SacN8_07640).
Step 2: 1-(5-Phospho-D-ribosyl)-ATP <=> Phosphoribosyl-AMP. 1-(5-Phospho-D-ribosyl)-ATP + H2O <=> Phosphoribosyl-AMP + Diphosphate (R04035, EC 3.6.1.31). Catalysed by phosphoribosyl-ATP pyrophosphohydrolase: SacN8_07665.
Step 3: Phosphoribosyl-AMP <=> 5-(5-Phospho-D-ribosylaminoformimino)-1-(5-phosphoribosyl)-imidazole-4-carboxamide. Phosphoribosyl-AMP + H2O <=> 5-(5-Phospho-D-ribosylaminoformimino)-1-(5-phosphoribosyl)-imidazole-4-carboxamide (R04037, EC 3.5.4.19). Catalysed by phosphoribosyl-AMP cyclohydrolase: hisI (SacN8_07675).
Step 4: 5-(5-Phospho-D-ribosylaminoformimino)-1-(5-phosphoribosyl)-imidazole-4-carboxamide <=> N-(5'-Phospho-D-1'-ribulosylformimino)-5-amino-1-(5''-phospho-D-ribosyl)-4-imidazolecarboxamide (R04640, EC 5.3.1.16). Catalysed by phosphoribosylformimino-5-aminoimidazole carboxamide ribotide isomerase: SacN8_07645.
Step 5: N-(5'-Phospho-D-1'-ribulosylformimino)-5-amino-1-(5''-phospho-D-ribosyl)-4-imidazolecarboxamide <=> D-erythro-1-(Imidazol-4-yl)glycerol 3-phosphate. N-(5'-Phospho-D-1'-ribulosylformimino)-5-amino-1-(5''-phospho-D-ribosyl)-4-imidazolecarboxamide + L-Glutamine <=> D-erythro-1-(Imidazol-4-yl)glycerol 3-phosphate + 1-(5'-Phosphoribosyl)-5-amino-4-imidazolecarboxamide + L-Glutamate (R04558, EC 4.3.2.10). Catalysed by imidazole glycerol-phosphate synthase subunit HisF: SacN8_07655; imidazole glycerol-phosphate synthase subunit HisH: hisH (SacN8_07670).
Step 6: D-erythro-1-(Imidazol-4-yl)glycerol 3-phosphate <=> 3-(Imidazol-4-yl)-2-oxopropyl phosphate. D-erythro-1-(Imidazol-4-yl)glycerol 3-phosphate <=> 3-(Imidazol-4-yl)-2-oxopropyl phosphate + H2O (R03457, EC 4.2.1.19). Catalysed by imidazoleglycerol-phosphate dehydratase / histidinol-phosphatase: hisB (SacN8_07650).
Step 7: 3-(Imidazol-4-yl)-2-oxopropyl phosphate <=> L-Histidinol phosphate. L-Histidinol phosphate + 2-Oxoglutarate <=> 3-(Imidazol-4-yl)-2-oxopropyl phosphate + L-Glutamate (R03243, EC 2.6.1.9). Catalysed by histidinol-phosphate aminotransferase: SacN8_02230, SacN8_07635.
Step 8: L-Histidinol phosphate <=> L-Histidinol. L-Histidinol phosphate + H2O <=> L-Histidinol + Orthophosphate (R03013, EC 3.1.3.15). Catalysed by imidazoleglycerol-phosphate dehydratase / histidinol-phosphatase: hisB.
Step 9: L-Histidinol <=> L-Histidinal. L-Histidinol + NAD+ <=> L-Histidinal + NADH + H+ (R03012, EC 1.1.1.23). Catalysed by histidinol dehydrogenase: hisD (SacN8_07660).
Step 10: L-Histidinal <=> L-Histidine. L-Histidinal + H2O + NAD+ <=> L-Histidine + NADH + H+ (R01163, EC 1.1.1.23). Catalysed by histidinol dehydrogenase: hisD.

[Gluconeogenesis, oxaloacetate => fructose-6P (module M00003, complete in this genome)]
Step 1: Oxaloacetate <=> Phosphoenolpyruvate. GTP + Oxaloacetate <=> GDP + Phosphoenolpyruvate + CO2 (R00431, EC 4.1.1.32). Catalysed by phosphoenolpyruvate carboxykinase (GTP): SacN8_05350. Alternatively: ITP + Oxaloacetate <=> IDP + Phosphoenolpyruvate + CO2 (R00726, EC 4.1.1.32). Catalysed by phosphoenolpyruvate carboxykinase (GTP): SacN8_05350.
Step 2: Phosphoenolpyruvate <=> 2-Phospho-D-glycerate. 2-Phospho-D-glycerate <=> Phosphoenolpyruvate + H2O (R00658, EC 4.2.1.11). Catalysed by enolase 1/2/3: eno (SacN8_06710).
Step 3: 2-Phospho-D-glycerate <=> 3-Phospho-D-glycerate (R01518, EC 5.4.2.11, 5.4.2.12). Catalysed by 2,3-bisphosphoglycerate-dependent phosphoglycerate mutase: SacN8_00205; 2,3-bisphosphoglycerate-independent phosphoglycerate mutase: SacN8_04060.
Step 4: 3-Phospho-D-glycerate <=> 3-Phospho-D-glyceroyl phosphate. ATP + 3-Phospho-D-glycerate <=> ADP + 3-Phospho-D-glyceroyl phosphate (R01512, EC 2.7.2.3). Catalysed by phosphoglycerate kinase: pgk (SacN8_06610).
Step 5: 3-Phospho-D-glyceroyl phosphate <=> D-Glyceraldehyde 3-phosphate. D-Glyceraldehyde 3-phosphate + Orthophosphate + NAD+ <=> 3-Phospho-D-glyceroyl phosphate + NADH + H+ (R01061, EC 1.2.1.59). Catalysed by glyceraldehyde-3-phosphate dehydrogenase (NAD(P)+) (phosphorylating): SacN8_06615. Alternatively: D-Glyceraldehyde 3-phosphate + Orthophosphate + NADP+ <=> 3-Phospho-D-glyceroyl phosphate + NADPH + H+ (R01063, EC 1.2.1.59). Catalysed by glyceraldehyde-3-phosphate dehydrogenase (NAD(P)+) (phosphorylating): SacN8_06615.
Step 6: D-Glyceraldehyde 3-phosphate <=> Glycerone phosphate (R01015, EC 5.3.1.1). Catalysed by triosephosphate isomerase (TIM): SacN8_00555.
Step 7: Glycerone phosphate + D-Glyceraldehyde 3-phosphate <=> D-Fructose 1,6-bisphosphate. D-Fructose 1,6-bisphosphate <=> Glycerone phosphate + D-Glyceraldehyde 3-phosphate (R01068, EC 4.1.2.13). Catalysed by fructose 1,6-bisphosphate aldolase/phosphatase: SacN8_03245; fructose-bisphosphate aldolase, class I: SacN8_02065.
Step 8: D-Fructose 1,6-bisphosphate <=> D-Fructose 6-phosphate. D-Fructose 1,6-bisphosphate + H2O <=> D-Fructose 6-phosphate + Orthophosphate (R00762, EC 3.1.3.11). Catalysed by fructose 1,6-bisphosphate aldolase/phosphatase: SacN8_03245.

[Deoxyribonucleotide biosynthesis, ADP/GDP/CDP/UDP => dATP/dGTP/dCTP/dUTP (module M00053, complete in this genome)]
Step 1: ADP <=> dADP. dADP + Thioredoxin disulfide + H2O <=> Thioredoxin + ADP (R02017, EC 1.17.4.1). Catalysed by ribonucleoside-diphosphate reductase alpha chain: SacN8_06600; ribonucleoside-diphosphate reductase beta chain: SacN8_05410, SacN8_10660, SacN8_10785, SacN8_10825.
Step 2: dADP <=> dATP. ATP + dADP <=> ADP + dATP (R01137, EC 2.7.4.6). Catalysed by nucleoside-diphosphate kinase: ndk (SacN8_03360).
Step 3: New starting compound: GDP <=> dGDP. dGDP + Thioredoxin disulfide + H2O <=> GDP + Thioredoxin (R02019, EC 1.17.4.1). Catalysed by ribonucleoside-diphosphate reductase alpha chain: SacN8_06600; ribonucleoside-diphosphate reductase beta chain: SacN8_05410, SacN8_10660, SacN8_10785, SacN8_10825.
Step 4: dGDP <=> dGTP. ATP + dGDP <=> ADP + dGTP (R01857, EC 2.7.4.6). Catalysed by nucleoside-diphosphate kinase: ndk.
Step 5: New starting compound: CDP <=> dCDP. dCDP + Thioredoxin disulfide + H2O <=> Thioredoxin + CDP (R02024, EC 1.17.4.1). Catalysed by ribonucleoside-diphosphate reductase alpha chain: SacN8_06600; ribonucleoside-diphosphate reductase beta chain: SacN8_05410, SacN8_10660, SacN8_10785, SacN8_10825.
Step 6: dCDP <=> dCTP. ATP + dCDP <=> ADP + dCTP (R02326, EC 2.7.4.6). Catalysed by nucleoside-diphosphate kinase: ndk.
Step 7: New starting compound: UDP <=> dUDP. dUDP + Thioredoxin disulfide + H2O <=> Thioredoxin + UDP (R02018, EC 1.17.4.1). Catalysed by ribonucleoside-diphosphate reductase alpha chain: SacN8_06600; ribonucleoside-diphosphate reductase beta chain: SacN8_05410, SacN8_10660, SacN8_10785, SacN8_10825.
Step 8: dUDP <=> dUTP. ATP + dUDP <=> ADP + dUTP (R02331, EC 2.7.4.6). Catalysed by nucleoside-diphosphate kinase: ndk.

[Semi-phosphorylative Entner-Doudoroff pathway, gluconate/galactonate => glycerate-3P (module M00633, complete in this genome)]
Step 1: D-Gluconic acid <=> 2-Dehydro-3-deoxy-D-gluconate. D-Gluconic acid <=> 2-Dehydro-3-deoxy-D-gluconate + H2O (R01538, EC 4.2.1.140). Catalysed by gluconate/galactonate dehydratase: SacN8_04295.
Step 2: 2-Dehydro-3-deoxy-D-gluconate <=> 2-Dehydro-3-deoxy-6-phospho-D-gluconate. ATP + 2-Dehydro-3-deoxy-D-gluconate <=> ADP + 2-Dehydro-3-deoxy-6-phospho-D-gluconate (R01541, EC 2.7.1.178). Catalysed by 2-dehydro-3-deoxyglucono/galactono-kinase: SacN8_01095.
Step 3: 2-Dehydro-3-deoxy-6-phospho-D-gluconate <=> D-Glyceraldehyde 3-phosphate + Pyruvate (R05605, EC 4.1.2.55). Catalysed by 2-dehydro-3-deoxy-phosphogluconate/2-dehydro-3-deoxy-6-phosphogalactonate aldolase: SacN8_01090.
Step 4: New starting compound: D-Galactonate <=> 2-Dehydro-3-deoxy-D-galactonate. D-Galactonate <=> 2-Dehydro-3-deoxy-D-galactonate + H2O (R03033, EC 4.2.1.140). Catalysed by gluconate/galactonate dehydratase: SacN8_04295.
Step 5: 2-Dehydro-3-deoxy-D-galactonate <=> 2-Dehydro-3-deoxy-6-phospho-D-galactonate. ATP + 2-Dehydro-3-deoxy-D-galactonate <=> ADP + 2-Dehydro-3-deoxy-6-phospho-D-galactonate (R03387, EC 2.7.1.178). Catalysed by 2-dehydro-3-deoxyglucono/galactono-kinase: SacN8_01095.
Step 6: 2-Dehydro-3-deoxy-6-phospho-D-galactonate <=> D-Glyceraldehyde 3-phosphate. 2-Dehydro-3-deoxy-6-phospho-D-galactonate <=> Pyruvate + D-Glyceraldehyde 3-phosphate (R01064, EC 4.1.2.55). Catalysed by 2-dehydro-3-deoxy-phosphogluconate/2-dehydro-3-deoxy-6-phosphogalactonate aldolase: SacN8_01090.
Step 7: D-Glyceraldehyde 3-phosphate <=> 3-Phospho-D-glycerate. D-Glyceraldehyde 3-phosphate + NADP+ + H2O <=> 3-Phospho-D-glycerate + NADPH + H+ (R01058, EC 1.2.1.90). Catalysed by glyceraldehyde-3-phosphate dehydrogenase [NAD(P)+]: SacN8_01100. Alternatively: D-Glyceraldehyde 3-phosphate + NAD+ + H2O <=> 3-Phospho-D-glycerate + NADH + H+ (R10860, EC 1.2.1.90). Catalysed by glyceraldehyde-3-phosphate dehydrogenase [NAD(P)+]: SacN8_01100.

[Shikimate pathway, phosphoenolpyruvate + erythrose-4P => chorismate (module M00022, complete in this genome)]
Step 1: Phosphoenolpyruvate + D-Erythrose 4-phosphate <=> 2-Dehydro-3-deoxy-D-arabino-heptonate 7-phosphate. Phosphoenolpyruvate + D-Erythrose 4-phosphate + H2O <=> 2-Dehydro-3-deoxy-D-arabino-heptonate 7-phosphate + Orthophosphate (R01826, EC 2.5.1.54). Catalysed by 3-deoxy-7-phosphoheptulonate synthase: SacN8_00875.
Step 2: 2-Dehydro-3-deoxy-D-arabino-heptonate 7-phosphate <=> 3-Dehydroquinate. 2-Dehydro-3-deoxy-D-arabino-heptonate 7-phosphate <=> 3-Dehydroquinate + Orthophosphate (R03083, EC 4.2.3.4). Catalysed by 3-dehydroquinate synthase: aroB (SacN8_00880).
Step 3: 3-Dehydroquinate <=> 3-Dehydroshikimate. 3-Dehydroquinate <=> 3-Dehydroshikimate + H2O (R03084, EC 4.2.1.10). Catalysed by 3-dehydroquinate dehydratase I: SacN8_00905.
Step 4: 3-Dehydroshikimate <=> Shikimate. Shikimate + NADP+ <=> 3-Dehydroshikimate + NADPH + H+ (R02413, EC 1.1.1.25). Catalysed by shikimate dehydrogenase: SacN8_00885.
Step 5: Shikimate <=> Shikimate 3-phosphate. ATP + Shikimate <=> ADP + Shikimate 3-phosphate (R02412, EC 2.7.1.71). Catalysed by shikimate kinase: SacN8_00895.
Step 6: Shikimate 3-phosphate <=> 5-O-(1-Carboxyvinyl)-3-phosphoshikimate. Phosphoenolpyruvate + Shikimate 3-phosphate <=> Orthophosphate + 5-O-(1-Carboxyvinyl)-3-phosphoshikimate (R03460, EC 2.5.1.19). Catalysed by 3-phosphoshikimate 1-carboxyvinyltransferase: SacN8_00900.
Step 7: 5-O-(1-Carboxyvinyl)-3-phosphoshikimate <=> Chorismate. 5-O-(1-Carboxyvinyl)-3-phosphoshikimate <=> Chorismate + Orthophosphate (R01714, EC 4.2.3.5). Catalysed by chorismate synthase: SacN8_00890.

[Citrate cycle, first carbon oxidation, oxaloacetate => 2-oxoglutarate (module M00010, complete in this genome)]
Step 1: Oxaloacetate + Acetyl-CoA <=> Citrate. Citrate + CoA <=> Acetyl-CoA + H2O + Oxaloacetate (R00351, EC 2.3.3.1). Catalysed by citrate synthase: SacN8_01180.
Step 2: Citrate <=> Isocitrate. Citrate <=> cis-Aconitate + H2O (R01325, EC 4.2.1.3). Catalysed by aconitate hydratase: SacN8_05920. Then: Isocitrate <=> cis-Aconitate + H2O (R01900, EC 4.2.1.3). Catalysed by aconitate hydratase: SacN8_05920. Alternatively: Citrate <=> Isocitrate (R01324, EC 4.2.1.3). Catalysed by aconitate hydratase: SacN8_05920.
Step 3: Isocitrate <=> 2-Oxoglutarate. Isocitrate + NADP+ <=> Oxalosuccinate + NADPH + H+ (R01899, EC 1.1.1.42). Catalysed by isocitrate dehydrogenase: SacN8_11560. Then: Oxalosuccinate <=> 2-Oxoglutarate + CO2 (R00268, EC 1.1.1.42). Catalysed by isocitrate dehydrogenase: SacN8_11560. Alternatively: Isocitrate + NADP+ <=> 2-Oxoglutarate + CO2 + NADPH + H+ (R00267, EC 1.1.1.42). Catalysed by isocitrate dehydrogenase: SacN8_11560.

[C5 isoprenoid biosynthesis, mevalonate pathway (module M00095, complete in this genome)]
Step 1: Acetyl-CoA <=> Acetoacetyl-CoA. Reaction R00238 (SacN8_04675, SacN8_05455, SacN8_06640, SacN8_08400, SacN8_10770, SacN8_10875, SacN8_10880, SacN8_11155, SacN8_05420), as in step 16 of module M00375.
Step 2: Acetoacetyl-CoA + Acetyl-CoA <=> (S)-3-Hydroxy-3-methylglutaryl-CoA. (S)-3-Hydroxy-3-methylglutaryl-CoA + CoA <=> Acetyl-CoA + H2O + Acetoacetyl-CoA (R01978, EC 2.3.3.10). Catalysed by hydroxymethylglutaryl-CoA synthase: SacN8_06645.
Step 3: (S)-3-Hydroxy-3-methylglutaryl-CoA <=> (R)-Mevalonate. (R)-Mevalonate + CoA + 2 NADP+ <=> (S)-3-Hydroxy-3-methylglutaryl-CoA + 2 NADPH + 2 H+ (R02082, EC 1.1.1.34). Catalysed by hydroxymethylglutaryl-CoA reductase (NADPH): SacN8_06630.
Step 4: (R)-Mevalonate <=> (R)-5-Phosphomevalonate. ATP + (R)-Mevalonate <=> ADP + (R)-5-Phosphomevalonate (R02245, EC 2.7.1.36). Catalysed by mevalonate kinase: SacN8_11515.
Step 5: (R)-5-Phosphomevalonate <=> (R)-5-Diphosphomevalonate. ATP + (R)-5-Phosphomevalonate <=> ADP + (R)-5-Diphosphomevalonate (R03245, EC 2.7.4.2). Catalysed by phosphomevalonate kinase: SacN8_06075.
Step 6: (R)-5-Diphosphomevalonate <=> Isopentenyl diphosphate. ATP + (R)-5-Diphosphomevalonate <=> ADP + Orthophosphate + Isopentenyl diphosphate + CO2 (R01121, EC 4.1.1.33). Catalysed by diphosphomevalonate decarboxylase: SacN8_06080.
Step 7: Isopentenyl diphosphate <=> Dimethylallyl diphosphate (R01123, EC 5.3.3.2). Catalysed by isopentenyl-diphosphate Delta-isomerase: SacN8_00435.

[Tryptophan biosynthesis, chorismate => tryptophan (module M00023, complete in this genome)]
Step 1: Chorismate <=> Anthranilate. Chorismate + Ammonia <=> Anthranilate + Pyruvate + H2O (R00985, EC 4.1.3.27). Catalysed by anthranilate synthase component I: SacN8_06935; anthranilate synthase component II: SacN8_06940. Alternatively: Chorismate + L-Glutamine <=> Anthranilate + Pyruvate + L-Glutamate (R00986, EC 4.1.3.27). Catalysed by anthranilate synthase component I: SacN8_06935; anthranilate synthase component II: SacN8_06940.
Step 2: Anthranilate <=> N-(5-Phospho-D-ribosyl)anthranilate. N-(5-Phospho-D-ribosyl)anthranilate + Diphosphate <=> Anthranilate + 5-Phospho-alpha-D-ribose 1-diphosphate (R01073, EC 2.4.2.18). Catalysed by anthranilate phosphoribosyltransferase: trpD (SacN8_06925).
Step 3: N-(5-Phospho-D-ribosyl)anthranilate <=> 1-(2-Carboxyphenylamino)-1-deoxy-D-ribulose 5-phosphate (R03509, EC 5.3.1.24). Catalysed by phosphoribosylanthranilate isomerase: SacN8_06930.
Step 4: 1-(2-Carboxyphenylamino)-1-deoxy-D-ribulose 5-phosphate <=> Indoleglycerol phosphate. 1-(2-Carboxyphenylamino)-1-deoxy-D-ribulose 5-phosphate <=> Indoleglycerol phosphate + CO2 + H2O (R03508, EC 4.1.1.48). Catalysed by indole-3-glycerol phosphate synthase: trpC (SacN8_06945).
Step 5: Indoleglycerol phosphate <=> L-Tryptophan. L-Serine + Indoleglycerol phosphate <=> L-Tryptophan + D-Glyceraldehyde 3-phosphate + H2O (R02722, EC 4.2.1.20). Catalysed by tryptophan synthase alpha chain: trpA (SacN8_06920); tryptophan synthase beta chain: SacN8_06915.

[Citrate cycle, second carbon oxidation, 2-oxoglutarate => oxaloacetate (module M00011, complete in this genome)]
Step 1: 2-Oxoglutarate + Enzyme N6-(lipoyl)lysine => [Dihydrolipoyllysine-residue succinyltransferase] S-succinyldihydrolipoyllysine. Reaction R00621 then R03316 or R01700.
Step 2: [Dihydrolipoyllysine-residue succinyltransferase] S-succinyldihydrolipoyllysine => Succinyl-CoA + Enzyme N6-(dihydrolipoyl)lysine. Reaction R02570.
Step 3: Enzyme N6-(dihydrolipoyl)lysine <=> Enzyme N6-(lipoyl)lysine. Enzyme N6-(dihydrolipoyl)lysine + NAD+ <=> Enzyme N6-(lipoyl)lysine + NADH + H+ (R07618, EC 1.8.1.4). Catalysed by dihydrolipoyl dehydrogenase: SacN8_00645, SacN8_01660.
Alternative to steps 1-2: 2-Oxoglutarate <=> Succinyl-CoA. 2 Reduced ferredoxin + Succinyl-CoA + CO2 + 2 H+ <=> 2 Oxidized ferredoxin + 2-Oxoglutarate + CoA (R01197, EC 1.2.7.11, 1.2.7.3). Catalysed by 2-oxoglutarate/2-oxoacid ferredoxin oxidoreductase subunit alpha: SacN8_01005, SacN8_11255; 2-oxoglutarate/2-oxoacid ferredoxin oxidoreductase subunit beta: SacN8_01000, SacN8_11260.
Step 4: Succinyl-CoA <=> Succinate. ATP + Succinate + CoA <=> ADP + Orthophosphate + Succinyl-CoA (R00405, EC 6.2.1.5). Catalysed by succinyl-CoA synthetase alpha subunit: SacN8_06180; succinyl-CoA synthetase beta subunit: SacN8_06175.
Step 5: Succinate <=> Fumarate. Quinone + Succinate <=> Hydroquinone + Fumarate (R02164, EC 1.3.5.1). Catalysed by succinate dehydrogenase flavoprotein subunit: sdhA (SacN8_04765); succinate dehydrogenase iron-sulfur subunit: SacN8_04760.
Step 6: Fumarate <=> (S)-Malate. (S)-Malate <=> Fumarate + H2O (R01082, EC 4.2.1.2). Catalysed by fumarate hydratase, class II: fumC (SacN8_00580).
Step 7: (S)-Malate <=> Oxaloacetate. (S)-Malate + NAD+ <=> Oxaloacetate + NADH + H+ (R00342, EC 1.1.1.37). Catalysed by malate dehydrogenase: SacN8_01200.

[Glyoxylate cycle (module M00012, complete in this genome)]
Step 1: Acetyl-CoA + Oxaloacetate <=> Citrate. Reaction R00351 (SacN8_01180), as in step 1 of module M00010.
Step 2: Citrate <=> cis-Aconitate. Reaction R01325 (SacN8_05920), as in step 2 of module M00010.
Step 3: cis-Aconitate <=> Isocitrate. Reaction R01900 (SacN8_05920), as in step 2 of module M00010.
Step 4: Isocitrate <=> Glyoxylate. Isocitrate <=> Succinate + Glyoxylate (R00479, EC 4.1.3.1). Catalysed by isocitrate/methylisocitrate lyase: SacN8_10675.
Step 5: Acetyl-CoA + Glyoxylate <=> (S)-Malate. (S)-Malate + CoA <=> Acetyl-CoA + H2O + Glyoxylate (R00472, EC 2.3.3.9). Catalysed by malate synthase: SacN8_10670.
Step 6: (S)-Malate <=> Oxaloacetate. Reaction R00342 (SacN8_01200), as in step 7 of module M00011.

[Threonine biosynthesis, aspartate => homoserine => threonine (module M00018, complete in this genome)]
Step 1: L-Aspartate <=> 4-Phospho-L-aspartate. ATP + L-Aspartate <=> ADP + 4-Phospho-L-aspartate (R00480, EC 2.7.2.4). Catalysed by aspartate kinase: SacN8_06875.
Step 2: 4-Phospho-L-aspartate <=> L-Aspartate 4-semialdehyde. L-Aspartate 4-semialdehyde + Orthophosphate + NADP+ <=> 4-Phospho-L-aspartate + NADPH + H+ (R02291, EC 1.2.1.11). Catalysed by aspartate-semialdehyde dehydrogenase: SacN8_06870.
Step 3: L-Aspartate 4-semialdehyde <=> L-Homoserine. L-Homoserine + NAD+ <=> L-Aspartate 4-semialdehyde + NADH + H+ (R01773, EC 1.1.1.3). Catalysed by homoserine dehydrogenase: SacN8_07940. Alternatively: L-Homoserine + NADP+ <=> L-Aspartate 4-semialdehyde + NADPH + H+ (R01775, EC 1.1.1.3). Catalysed by homoserine dehydrogenase: SacN8_07940.
Step 4: L-Homoserine <=> O-Phospho-L-homoserine. ATP + L-Homoserine <=> ADP + O-Phospho-L-homoserine (R01771, EC 2.7.1.39). Catalysed by homoserine kinase: SacN8_04720.
Step 5: O-Phospho-L-homoserine <=> L-Threonine. O-Phospho-L-homoserine + H2O <=> L-Threonine + Orthophosphate (R01466, EC 4.2.3.1). Catalysed by threonine synthase: SacN8_04960, SacN8_06880.

[Lycopene biosynthesis, geranylgeranyl-PP => lycopene (module M00097, complete in this genome)]
Step 1: Geranylgeranyl diphosphate <=> Prephytoene diphosphate. 2 Geranylgeranyl diphosphate <=> Diphosphate + Prephytoene diphosphate (R02065, EC 2.5.1.32). Catalysed by 15-cis-phytoene synthase: SacN8_08430.
Step 2: Prephytoene diphosphate <=> 15-cis-Phytoene. Prephytoene diphosphate <=> Diphosphate + 15-cis-Phytoene (R04218, EC 2.5.1.32). Catalysed by 15-cis-phytoene synthase: SacN8_08430.
Step 3: 15-cis-Phytoene <=> 15,9'-dicis-Phytofluene. Reaction R09653.
Step 4: 15,9'-dicis-Phytofluene <=> 9,15,9'-tricis-zeta-Carotene. Reaction R09654.
Step 5: 9,15,9'-tricis-zeta-Carotene <=> 9,9'-dicis-zeta-Carotene. Reaction R09655.
Step 6: 9,9'-dicis-zeta-Carotene <=> 7,9,9'-tricis-Neurosporene. Reaction R09656.
Step 7: 7,9,9'-tricis-Neurosporene <=> 7,9,7',9'-tetracis-Lycopene. Reaction R09658.
Step 8: 7,9,7',9'-tetracis-Lycopene <=> Lycopene. Reaction R07512.
Step 9: From the product of step 2: 15-cis-Phytoene <=> all-trans-Phytofluene. 15-cis-Phytoene + Acceptor <=> all-trans-Phytofluene + Reduced acceptor (R09692, EC 1.3.99.28, 1.3.99.29, 1.3.99.31). Catalysed by phytoene desaturase: SacN8_08420.
Step 10: all-trans-Phytofluene <=> all-trans-zeta-Carotene. all-trans-Phytofluene + Acceptor <=> all-trans-zeta-Carotene + Reduced acceptor (R04787, EC 1.3.99.28, 1.3.99.29, 1.3.99.31). Catalysed by phytoene desaturase: SacN8_08420.
Step 11: all-trans-zeta-Carotene <=> all-trans-Neurosporene. all-trans-zeta-Carotene + Reduced acceptor + Oxygen <=> all-trans-Neurosporene + 2 H2O + Acceptor (R04798, EC 1.3.99.26, 1.3.99.28, 1.3.99.31). Catalysed by phytoene desaturase: SacN8_08420.
Step 12: all-trans-Neurosporene <=> Lycopene. all-trans-Neurosporene + Reduced acceptor + Oxygen <=> Lycopene + Acceptor + 2 H2O (R04800, EC 1.3.99.26, 1.3.99.31). Catalysed by phytoene desaturase: SacN8_08420.

[Lysine biosynthesis, mediated by LysW, 2-aminoadipate => lysine (module M00031, complete in this genome)]
Step 1: L-2-Aminoadipate <=> LysW-gamma-L-alpha-aminoadipate. L-2-Aminoadipate + alpha-Aminoadipate carrier protein LysW + ATP <=> LysW-gamma-L-alpha-aminoadipate + ADP + Orthophosphate (R09775, EC 6.3.2.43). Catalysed by [lysine-biosynthesis-protein LysW]---L-2-aminoadipate ligase: SacN8_03665.
Step 2: LysW-gamma-L-alpha-aminoadipate <=> LysW-gamma-L-alpha-aminoadipyl 6-phosphate. LysW-gamma-L-alpha-aminoadipate + ATP <=> LysW-gamma-L-alpha-aminoadipyl 6-phosphate + ADP (R09776, EC 2.7.2.17). Catalysed by [amino group carrier protein]-L-2-aminoadipate/L-glutamate 6-kinase: SacN8_03650.
Step 3: LysW-gamma-L-alpha-aminoadipyl 6-phosphate <=> LysW-gamma-L-alpha-aminoadipate 6-semialdehyde. LysW-gamma-L-alpha-aminoadipyl 6-phosphate + NADPH + H+ <=> LysW-gamma-L-alpha-aminoadipate 6-semialdehyde + NADP+ + Orthophosphate (R09777, EC 1.2.1.103). Catalysed by [amino group carrier protein]-6-phospho-L-2-aminoadipate/5-phospho-L-glutamate reductase: argC (SacN8_03645).
Step 4: LysW-gamma-L-alpha-aminoadipate 6-semialdehyde <=> LysW-gamma-L-lysine. LysW-gamma-L-alpha-aminoadipate 6-semialdehyde + L-Glutamate <=> LysW-gamma-L-lysine + 2-Oxoglutarate (R09778, EC 2.6.1.118). Catalysed by [amino-group carrier protein]-gamma-(L-lysyl/L-ornithyl)-L-glutamate aminotransferase: SacN8_03670.
Step 5: LysW-gamma-L-lysine <=> L-Lysine. LysW-gamma-L-lysine + H2O <=> L-Lysine + alpha-Aminoadipate carrier protein LysW (R09779, EC 3.5.1.130). Catalysed by [amino group carrier protein]-lysine/ornithine hydrolase: SacN8_03675.

[Pyrimidine ribonucleotide biosynthesis, UMP => UDP/UTP,CDP/CTP (module M00052, complete in this genome)]
Step 1: UMP <=> UDP. ATP + UMP <=> ADP + UDP (R00158, EC 2.7.4.22). Catalysed by uridylate kinase: pyrH (SacN8_06375).
Step 2: UDP <=> UTP. ATP + UDP <=> ADP + UTP (R00156, EC 2.7.4.6). Catalysed by nucleoside-diphosphate kinase: ndk.
Step 3: UTP <=> CTP. ATP + UTP + Ammonia <=> ADP + Orthophosphate + CTP (R00571, EC 6.3.4.2). Catalysed by CTP synthase: pyrG (SacN8_03885). Alternatively: ATP + UTP + L-Glutamine + H2O <=> ADP + Orthophosphate + CTP + L-Glutamate (R00573, EC 6.3.4.2). Catalysed by CTP synthase: pyrG.
Step 4: CTP <=> CDP. ATP + CDP <=> ADP + CTP (R00570, EC 2.7.4.6). Catalysed by nucleoside-diphosphate kinase: ndk.

[Non-phosphorylative Entner-Doudoroff pathway, gluconate/galactonate => glycerate (module M00309, complete in this genome)]
Step 1: D-Gluconic acid <=> 2-Dehydro-3-deoxy-D-gluconate. Reaction R01538 (SacN8_04295), as in step 1 of module M00633.
Step 2: 2-Dehydro-3-deoxy-D-gluconate <=> D-Glyceraldehyde + Pyruvate (R08570, EC 4.1.2.55). Catalysed by 2-dehydro-3-deoxy-phosphogluconate/2-dehydro-3-deoxy-6-phosphogalactonate aldolase: SacN8_01090.
Step 3: New starting compound: D-Galactonate <=> 2-Dehydro-3-deoxy-D-galactonate. Reaction R03033 (SacN8_04295), as in step 4 of module M00633.
Step 4: 2-Dehydro-3-deoxy-D-galactonate <=> D-Glyceraldehyde + Pyruvate. 2-Dehydro-3-deoxy-D-galactonate <=> Pyruvate + D-Glyceraldehyde (R10616, EC 4.1.2.55). Catalysed by 2-dehydro-3-deoxy-phosphogluconate/2-dehydro-3-deoxy-6-phosphogalactonate aldolase: SacN8_01090.
Step 5: D-Glyceraldehyde <=> D-Glycerate. D-Glyceraldehyde + H2O + Acceptor <=> D-Glycerate + Reduced acceptor (R10324, EC 1.2.99.8). Catalysed by glyceraldehyde dehydrogenase large subunit: SacN8_11070; glyceraldehyde dehydrogenase medium subunit: SacN8_11060; glyceraldehyde dehydrogenase small subunit: SacN8_11065.

[Ornithine biosynthesis, mediated by LysW, glutamate => ornithine (module M00763, complete in this genome)]
Step 1: L-Glutamate <=> LysW-L-glutamate. L-Glutamate + alpha-Aminoadipate carrier protein LysW + ATP <=> LysW-L-glutamate + ADP + Orthophosphate (R10929, EC 6.3.2.60). Catalysed by glutamate---[amino group carrier protein] ligase: SacN8_07870.
Step 2: LysW-L-glutamate <=> LysW-L-glutamyl 5-phosphate. LysW-L-glutamate + ATP <=> LysW-L-glutamyl 5-phosphate + ADP (R10930, EC 2.7.2.19). Catalysed by [amino group carrier protein]-L-2-aminoadipate/L-glutamate 6-kinase: SacN8_03650.
Step 3: LysW-L-glutamyl 5-phosphate <=> LysW-L-glutamate 5-semialdehyde. LysW-L-glutamyl 5-phosphate + NADPH + H+ <=> LysW-L-glutamate 5-semialdehyde + NADP+ + Orthophosphate (R10931, EC 1.2.1.106). Catalysed by [amino group carrier protein]-6-phospho-L-2-aminoadipate/5-phospho-L-glutamate reductase: argC.
Step 4: LysW-L-glutamate 5-semialdehyde <=> LysW-L-ornithine. LysW-L-glutamate 5-semialdehyde + L-Glutamate <=> LysW-L-ornithine + 2-Oxoglutarate (R10932, EC 2.6.1.-). Catalysed by [amino-group carrier protein]-gamma-(L-lysyl/L-ornithyl)-L-glutamate aminotransferase: SacN8_03670.
Step 5: LysW-L-ornithine <=> L-Ornithine. LysW-L-ornithine + H2O <=> L-Ornithine + alpha-Aminoadipate carrier protein LysW (R10933, EC 3.5.1.132). Catalysed by [amino group carrier protein]-lysine/ornithine hydrolase: SacN8_03675.

[Molybdenum cofactor biosynthesis, GTP => molybdenum cofactor (module M00880, complete in this genome)]
Step 1: GTP <=> (8S)-3',8-Cyclo-7,8-dihydroguanosine 5'-triphosphate. GTP + S-Adenosyl-L-methionine + Reduced acceptor <=> (8S)-3',8-Cyclo-7,8-dihydroguanosine 5'-triphosphate + 5'-Deoxyadenosine + L-Methionine + Acceptor (R09394, EC 4.1.99.22). Catalysed by GTP 3',8-cyclase: SacN8_07175.
Step 2: (8S)-3',8-Cyclo-7,8-dihydroguanosine 5'-triphosphate <=> Precursor Z. (8S)-3',8-Cyclo-7,8-dihydroguanosine 5'-triphosphate + H2O <=> Precursor Z + Diphosphate (R11372, EC 4.6.1.17). Catalysed by cyclic pyranopterin monophosphate synthase: SacN8_04385.
Step 3: Precursor Z <=> Molybdopterin. Precursor Z + 2 Thiocarboxy-[sulfur-carrier protein] <=> Molybdopterin + 2 Sulfur-carrier protein (R09395, EC 2.8.1.12). Catalysed by MoaE-MoaD fusion protein: SacN8_04620.
Step 4: Molybdopterin <=> Adenylated molybdopterin. ATP + Molybdopterin <=> Diphosphate + Adenylated molybdopterin (R09726, EC 2.7.7.75). Catalysed by molybdopterin adenylyltransferase: SacN8_01065.
Step 5: Adenylated molybdopterin <=> Molybdoenzyme molybdenum cofactor. Adenylated molybdopterin + Molybdate <=> Molybdoenzyme molybdenum cofactor + AMP + H2O (R09735, EC 2.10.1.1). Catalysed by molybdopterin molybdotransferase: SacN8_00500, SacN8_04725.
